Pathway: Selenocompound metabolism - Plasmodium falciparum Dd2
KEGG pathway pfd00450
Organism: Plasmodium falciparum Dd2 (Eukaryotes > Protists > Alveolates > Apicomplexans)
Projected from a reference pathway through KEGG orthologs, so not all of it need apply to this organism.
Class: Metabolism > Metabolism of other amino acids

[Reactions]
* Hydrogen selenide => Selenophosphoric acid. ATP + Hydrogen selenide + H2O <=> AMP + Selenophosphoric acid + Orthophosphate (R03595, EC 2.7.9.3). Catalysed by selenide, water dikinase: PFDG_01517.
* O-Phosphoseryl-tRNA(Sec) + Selenophosphoric acid => L-Selenocysteinyl-tRNA(Sec). O-Phosphoseryl-tRNA(Sec) + Selenophosphoric acid + H2O <=> L-Selenocysteinyl-tRNA(Sec) + 2 Orthophosphate (R08224, EC 2.9.1.2). Catalysed by O-phospho-L-seryl-tRNASec:L-selenocysteinyl-tRNA synthase: PFDG_03628.
* L-Selenomethionine => Selenomethionyl-tRNA(Met). ATP + L-Selenomethionine + tRNA(Met) <=> AMP + Diphosphate + Selenomethionyl-tRNA(Met) (R04773, EC 6.1.1.10). Catalysed by methionyl-tRNA synthetase: PFDG_00155, PFDG_00710.
* Selenite => Hydrogen selenide. Hydrogen selenide + 3 NADP+ + 3 H2O <=> Selenite + 3 NADPH + 5 H+ (R03596, EC 1.8.1.9). Catalysed by thioredoxin reductase (NADPH): PFDG_03789.
* Methylselenic acid => Methaneselenol. 2 NADPH + 2 H+ + Methylselenic acid <=> 2 NADP+ + 2 H2O + Methaneselenol (R09372, EC 1.8.1.9). Catalysed by thioredoxin reductase (NADPH): PFDG_03789.
